One subsystem of BOFsensitivity_HTf1 (jdtibochab/sensitivityAnalysis), a genome-scale metabolic model of an organism or community that the file does not name: 16 reactions and 15 genes.

1. ATP:D-mannose 6-phosphotransferase, EC 2.7.1.1, 2.7.1.2
   ATP + D-Mannose -> ADP + H+ + D-Mannose 6-phosphate  (cytoplasm)
   Genes: maker_Scaffold_772-augustus-gene-0.100
   Note: Loos et al. measured cytosolic hexokinase activity in Chlorella fusca. Tomova et al. measured the activity of hexokinase and other glycolytic enzymes in Chlorella pyrenoidosa. Gene homology with C. variabilis and C. reinhardtii was identified. Reaction from C. reinhardtii.

2. D-mannose-6-phosphate aldose-ketose-isomerase, EC 5.3.1.8
   D-Mannose 6-phosphate <-> beta-D-Fructose 6-phosphate  (cytoplasm)
   Genes: GL433858.1.123
   Note: No references. Reaction is assumed to be localized to the cytoplasm based on homology with C. reinhardtii. Gene homology with C. variabilis, C. subellipsoidea, and C. reinhardtii was identified. Reaction from C. reinhardtii.

3. ATP:D-fructose-6-phosphate 2-phosphotransferase, EC 2.7.1.105
   ATP + beta-D-Fructose 6-phosphate -> ADP + D-Fructose 2,6-bisphosphate + H+  (cytoplasm)
   Genes: maker_Scaffold_484-snap-gene-0.42
   Note: Furumoto et al. characterized two isozymes of bifunctional 6-phosphofructo-2-kinase/fructose-2,6-bisphosphate 2-phosphatase in plant species Arabidopsis thaliana, and described it as "ubiquitous" in eukaryotic organsims. Gene homology with C. variabilis, C. subellipsoidea, and C. reinhardtii was identified. Subcellular prediction methods indicated the presence of the protein in the cytoplasm. Reaction from C. reinhardtii.

4. D-Fructose-2,6-bisphosphate 2-phosphohydrolase, EC 3.1.3.46
   D-Fructose 2,6-bisphosphate + H2O -> beta-D-Fructose 6-phosphate + Phosphate  (cytoplasm)
   Genes: maker_Scaffold_484-snap-gene-0.42
   Note: Furumoto et al. characterized two isozymes of bifunctional 6-phosphofructo-2-kinase/fructose-2,6-bisphosphate 2-phosphatase in plant species Arabidopsis thaliana, and described it as "ubiquitous" in eukaryotic organsims. Gene homology with C. variabilis, C. subellipsoidea, and C. reinhardtii was identified. Subcellular prediction methods indicated the presence of the protein in the cytoplasm. Reaction from C. reinhardtii.

5. D-Mannose 6-phosphate 1,6-phosphomutase, EC 5.4.2.8
   D-Mannose 6-phosphate <-> D-mannose 1-phosphate  (cytoplasm)
   Genes: genemark_Scaffold_198-abinit-gene-0.37
   Note: Oesterhalt et al. studied and proposed a reaction mechanism for phosphomannomutase in plants, focusing on the red alga Galdieria sulphuraria, and also in spinach and yeast. Reaction is assumed to be localized to the cytoplasm based on sucellular localization prediction methods and homology with C. reinhardtii. Gene homology with C. variabilis, C. subellipsoidea, and C. reinhardtii was identified. Reaction from C. reinhardtii.

6. GTP:alpha-D-mannose-1-phosphate guanylyltransferase, EC 2.7.7.13
   GTP + H+ + D-mannose 1-phosphate -> GDP-D-mannose + Diphosphate  (cytoplasm)
   Genes: genemark_Scaffold_1008-abinit-gene-0.11
   Note: No references. Reaction is assumed to be localized to the cytoplasm based on sucellular localization prediction methods and homology with C. reinhardtii. Gene homology with C. variabilis, C. subellipsoidea, and C. reinhardtii was identified. Reaction from C. reinhardtii.

7. ATP:D-mannose 6-phosphotransferase, chloroplast, EC 2.7.1.1, 2.7.1.2
   ATP + D-Mannose -> ADP + H+ + D-Mannose 6-phosphate  (chloroplast)
   Genes: maker_Scaffold_772-augustus-gene-0.100
   Note: Loos et al. measured cytosolic hexokinase activity in Chlorella fusca. Tomova et al. measured the activity of hexokinase and other glycolytic enzymes in Chlorella pyrenoidosa. Gene homology with C. variabilis and C. reinhardtii was identified. Reaction from C. reinhardtii.

8. beta-D-Fructose 1,6-bisphosphate 1-phosphohydrolase, EC 3.1.3.11, 3.1.3.37
   beta-D-Fructose 1,6-bisphosphate + H2O -> beta-D-Fructose 6-phosphate + Phosphate  (cytoplasm)
   Genes: maker_Scaffold_992-augustus-gene-0.143
   Note: Grotjohann et al. find to isozymes of fructose 1,6-bisphosphatase in Chlorella kessleri which they assume to be cytosolic and chloroplastic based on literature data. Gene homology with C. variabilis, C. reinhardtii, and several other organisms was identified. Subcellular prediction methods and BLASTp results confirm a chloroplastic and cytosolic isozyme.

9. beta-D-Fructose 1,6-bisphosphate 1-phosphohydrolase, chloroplast, EC 3.1.3.11, 3.1.3.37
   beta-D-Fructose 1,6-bisphosphate + H2O -> beta-D-Fructose 6-phosphate + Phosphate  (chloroplast)
   Genes: maker_Scaffold_657-augustus-gene-0.60
   Note: Grotjohann et al. find to isozymes of fructose 1,6-bisphosphatase in Chlorella kessleri which they assume to be cytosolic and chloroplastic based on literature data. Gene homology with C. variabilis, C. reinhardtii, and several other organisms was identified. Subcellular prediction methods and BLASTp results confirm a chloroplastic and cytosolic isozyme.

10. D-Fructose 2-phosphate phosphatase, EC 3.1.3.-
   beta-D-fructose 2-phosphate + H2O -> beta-D-fructose + Phosphate  (chloroplast)

11. ATP:D-fructose 1-phosphotransferase, EC 2.7.1.3
   ATP + beta-D-fructose -> ADP + D-fructose 1-phosphate + H+  (chloroplast)
   Genes: maker_Scaffold_363-snap-gene-0.184
   Note: No references. Reaction is assumed to be localized to the chloroplast based on subcellular localization prediction methods and homology with C. reinhardtii. Gene homology with C. variabilis, C. subellipsoidea, and C. reinhardtii was identified. Reaction from C. reinhardtii.

12. D-Fructose 1-phosphate D-glyceraldehyde-3-phosphate-lyase, EC 4.1.2.13
   D-fructose 1-phosphate <-> Dihydroxyacetone phosphate + D-Glyceraldehyde  (chloroplast)
   Genes: (genemark_Scaffold_470-abinit-gene-0.19) or (maker_Scaffold_1691-augustus-gene-0.8) or (maker_Scaffold_225-augustus-gene-0.192) or (maker_Scaffold_708-augustus-gene-0.104)
   Note: Willard et al. identified two types of fructose bisphosphate aldolase in Chlorella pyrenoidosa, most likely corresponding to the chloroplast and cytosolic isozymes: one was expressed in light environments, the other was expressed in dark environments. The D-fructose 1-phosphate D-glyceraldehyde-3-phosphate-lyase reaction of fructose-bisphosphate aldolase was assumed to be localized to the chloroplast only based on homology with the iRC1080 model. Gene homology with C. variabilis and C. reinhardtii was identified. Reaction from C. reinhardtii.

13. alpha-D-Glucose aldose-ketose-isomerase, EC 5.3.1.5
   alpha-D-glucose <-> beta-D-fructose  (chloroplast)
   Genes: genemark_Scaffold_37-abinit-gene-0.8
   Note: No references. Reaction is assumed to be localized to the chloroplast based on subcellular localization prediction methods and homology with C. reinhardtii. Gene homology with C. variabilis, C. subellipsoidea, and C. reinhardtii was identified. Reaction from C. reinhardtii.

14. D-mannose aldose-ketose-isomerase, EC 5.3.1.7
   D-Mannose <-> beta-D-fructose  (chloroplast)

15. D-Glucitol:NADP+ 1-oxidoreductase, EC 1.1.1.21
   NADP+ + D-Sorbitol <-> alpha-D-glucose + H+ + NADPH  (chloroplast)
   Genes: maker_Scaffold_719-augustus-gene-0.114
   Note: No references. Reaction is assumed to be localized to the chloroplast based on sucellular localization prediction methods and homology with C. reinhardtii. Gene homology with C. variabilis, C. subellipsoidea, and C. reinhardtii was identified. Reaction from C. reinhardtii.

16. D-glucitol:NAD+ 2-oxidoreductase, EC 1.1.1.14, 1.1.1.15
   NAD+ + D-Sorbitol -> beta-D-fructose + H+ + NADH  (chloroplast)
   Genes: maker_Scaffold_368-snap-gene-0.44
   Note: Willard et al. identified two types of fructose bisphosphate aldolase in Chlorella pyrenoidosa, most likely corresponding to the chloroplast and cytosolic isozymes: one was expressed in light environments, the other was expressed in dark environments. The D-fructose 1-phosphate D-glyceraldehyde-3-phosphate-lyase reaction of fructose-bisphosphate aldolase was assumed to be localized to the chloroplast only based on homology with the iRC1080 model. Gene homology with C. variabilis and C. reinhardtii was identified. Reaction from C. reinhardtii.

Genes: maker_Scaffold_363-snap-gene-0.184, genemark_Scaffold_37-abinit-gene-0.8, maker_Scaffold_772-augustus-gene-0.100, maker_Scaffold_992-augustus-gene-0.143, maker_Scaffold_657-augustus-gene-0.60, maker_Scaffold_484-snap-gene-0.42, genemark_Scaffold_470-abinit-gene-0.19, maker_Scaffold_1691-augustus-gene-0.8, maker_Scaffold_225-augustus-gene-0.192, maker_Scaffold_708-augustus-gene-0.104, genemark_Scaffold_1008-abinit-gene-0.11, GL433858.1.123, genemark_Scaffold_198-abinit-gene-0.37, maker_Scaffold_719-augustus-gene-0.114, maker_Scaffold_368-snap-gene-0.44

Subsystem: Fructose and mannose metabolism